A KEGG organism pathway
Organism: Tsukamurella paurometabola (Prokaryotes > Bacteria > Actinomycetota > Tsukamurella) (part 2 of 8)
Derived from the reference map by orthology, which does not show that the pathway is active here.

## Reaction sequence 7
Step 5: 3-Methyl-2-oxobutanoic acid <=> L-Valine. L-Valine + 2-Oxoglutarate <=> 3-Methyl-2-oxobutanoic acid + L-Glutamate (R01214, EC 2.6.1.42). Catalysed by branched-chain amino acid aminotransferase: Tpau_1524.
Step 6: New starting compound: 2-Oxobutanoate <=> (S)-2-Aceto-2-hydroxybutanoate. Pyruvate + 2-Oxobutanoate <=> (S)-2-Aceto-2-hydroxybutanoate + CO2 (R08648, EC 2.2.1.6). Catalysed by acetolactate synthase I/II/III large subunit: Tpau_2864; acetolactate synthase I/III small subunit: Tpau_2863.
Step 7: (S)-2-Aceto-2-hydroxybutanoate <=> (R)-3-Hydroxy-3-methyl-2-oxopentanoate (R05069, EC 1.1.1.86). Catalysed by ketol-acid reductoisomerase: Tpau_2862.
Step 8: (R)-3-Hydroxy-3-methyl-2-oxopentanoate => (R)-2,3-Dihydroxy-3-methylpentanoate. (R)-2,3-Dihydroxy-3-methylpentanoate + NADP+ <=> (R)-3-Hydroxy-3-methyl-2-oxopentanoate + NADPH + H+ (R05068, EC 1.1.1.86). Catalysed by ketol-acid reductoisomerase: Tpau_2862.
Step 9: (R)-2,3-Dihydroxy-3-methylpentanoate <=> (S)-3-Methyl-2-oxopentanoic acid. (R)-2,3-Dihydroxy-3-methylpentanoate <=> (S)-3-Methyl-2-oxopentanoic acid + H2O (R05070, EC 4.2.1.9). Catalysed by dihydroxy-acid dehydratase: Tpau_2866.
Step 10: (S)-3-Methyl-2-oxopentanoic acid <=> L-Isoleucine. L-Isoleucine + 2-Oxoglutarate <=> (S)-3-Methyl-2-oxopentanoic acid + L-Glutamate (R02199, EC 2.6.1.42). Catalysed by branched-chain amino acid aminotransferase: Tpau_1524.

## Reaction sequence 8
Step 1: alpha-D-Glucose <=> alpha-D-Glucose 6-phosphate. ATP + alpha-D-Glucose <=> ADP + alpha-D-Glucose 6-phosphate (R01786, EC 2.7.1.2). Catalysed by glucokinase: Tpau_2675. Alternatively: Polyphosphate + alpha-D-Glucose <=> Polyphosphate + alpha-D-Glucose 6-phosphate (R02189, EC 2.7.1.63). Catalysed by polyphosphate glucokinase: Tpau_1879.
Step 2: alpha-D-Glucose 6-phosphate <=> D-Fructose 6-phosphate. Reaction R13199 (Tpau_3338), as in step 9 of reaction sequence 5.
Step 3: D-Fructose 6-phosphate <=> D-Fructose 1,6-bisphosphate. ATP + D-Fructose 6-phosphate <=> ADP + D-Fructose 1,6-bisphosphate (R00756, EC 2.7.1.11). Catalysed by ATP-dependent phosphofructokinase / diphosphate-dependent phosphofructokinase: Tpau_2871.
Step 4: D-Fructose 1,6-bisphosphate <=> Glycerone phosphate + D-Glyceraldehyde 3-phosphate (R01068, EC 4.1.2.13). Catalysed by fructose-bisphosphate aldolase, class II: Tpau_0511.
Step 5: Glycerone phosphate <=> D-Glyceraldehyde 3-phosphate. D-Glyceraldehyde 3-phosphate <=> Glycerone phosphate (R01015, EC 5.3.1.1). Catalysed by triosephosphate isomerase (TIM): Tpau_2538.
Step 6: D-Glyceraldehyde 3-phosphate <=> 3-Phospho-D-glyceroyl phosphate. D-Glyceraldehyde 3-phosphate + Orthophosphate + NAD+ <=> 3-Phospho-D-glyceroyl phosphate + NADH + H+ (R01061, EC 1.2.1.12). Catalysed by glyceraldehyde 3-phosphate dehydrogenase (phosphorylating): Tpau_2540.
Step 7: 3-Phospho-D-glyceroyl phosphate <=> 3-Phospho-D-glycerate. ATP + 3-Phospho-D-glycerate <=> ADP + 3-Phospho-D-glyceroyl phosphate (R01512, EC 2.7.2.3). Catalysed by phosphoglycerate kinase: Tpau_2539.
Step 8: 3-Phospho-D-glycerate <=> 2-Phospho-D-glycerate. 2-Phospho-D-glycerate <=> 3-Phospho-D-glycerate (R01518, EC 5.4.2.11). Catalysed by 2,3-bisphosphoglycerate-dependent phosphoglycerate mutase: Tpau_0651.
Step 9: 2-Phospho-D-glycerate <=> Phosphoenolpyruvate. 2-Phospho-D-glycerate <=> Phosphoenolpyruvate + H2O (R00658, EC 4.2.1.11). Catalysed by enolase 1/2/3: Tpau_3165.
Step 10: Phosphoenolpyruvate <=> Pyruvate. ATP + Pyruvate <=> ADP + Phosphoenolpyruvate (R00200, EC 2.7.1.40). Catalysed by pyruvate kinase: Tpau_2490.

## Reaction sequence 9
Step 1: 5-Phospho-alpha-D-ribose 1-diphosphate <=> 1-(5-Phospho-D-ribosyl)-ATP. 1-(5-Phospho-D-ribosyl)-ATP + Diphosphate <=> ATP + 5-Phospho-alpha-D-ribose 1-diphosphate (R01071, EC 2.4.2.17). Catalysed by ATP phosphoribosyltransferase: Tpau_2150.
Step 2: 1-(5-Phospho-D-ribosyl)-ATP <=> Phosphoribosyl-AMP. 1-(5-Phospho-D-ribosyl)-ATP + H2O <=> Phosphoribosyl-AMP + Diphosphate (R04035, EC 3.6.1.31). Catalysed by phosphoribosyl-ATP pyrophosphohydrolase: Tpau_2149.
Step 3: Phosphoribosyl-AMP <=> 5-(5-Phospho-D-ribosylaminoformimino)-1-(5-phosphoribosyl)-imidazole-4-carboxamide. Phosphoribosyl-AMP + H2O <=> 5-(5-Phospho-D-ribosylaminoformimino)-1-(5-phosphoribosyl)-imidazole-4-carboxamide (R04037, EC 3.5.4.19). Catalysed by phosphoribosyl-AMP cyclohydrolase: Tpau_2042.
Step 4: 5-(5-Phospho-D-ribosylaminoformimino)-1-(5-phosphoribosyl)-imidazole-4-carboxamide <=> N-(5'-Phospho-D-1'-ribulosylformimino)-5-amino-1-(5''-phospho-D-ribosyl)-4-imidazolecarboxamide (R04640, EC 5.3.1.16). Catalysed by phosphoribosyl isomerase A: Tpau_2039.
Step 5: N-(5'-Phospho-D-1'-ribulosylformimino)-5-amino-1-(5''-phospho-D-ribosyl)-4-imidazolecarboxamide <=> D-erythro-1-(Imidazol-4-yl)glycerol 3-phosphate. N-(5'-Phospho-D-1'-ribulosylformimino)-5-amino-1-(5''-phospho-D-ribosyl)-4-imidazolecarboxamide + L-Glutamine <=> D-erythro-1-(Imidazol-4-yl)glycerol 3-phosphate + 1-(5'-Phosphoribosyl)-5-amino-4-imidazolecarboxamide + L-Glutamate (R04558, EC 4.3.2.10). Catalysed by imidazole glycerol-phosphate synthase subunit HisF: Tpau_2041; imidazole glycerol-phosphate synthase subunit HisH: Tpau_2037.
Step 6: D-erythro-1-(Imidazol-4-yl)glycerol 3-phosphate <=> 3-(Imidazol-4-yl)-2-oxopropyl phosphate. D-erythro-1-(Imidazol-4-yl)glycerol 3-phosphate <=> 3-(Imidazol-4-yl)-2-oxopropyl phosphate + H2O (R03457, EC 4.2.1.19). Catalysed by imidazoleglycerol-phosphate dehydratase: Tpau_2025.
Step 7: 3-(Imidazol-4-yl)-2-oxopropyl phosphate <=> L-Histidinol phosphate. L-Histidinol phosphate + 2-Oxoglutarate <=> 3-(Imidazol-4-yl)-2-oxopropyl phosphate + L-Glutamate (R03243, EC 2.6.1.9). Catalysed by histidinol-phosphate aminotransferase: Tpau_2024, Tpau_4075.
Step 8: L-Histidinol phosphate <=> L-Histidinol. L-Histidinol phosphate + H2O <=> L-Histidinol + Orthophosphate (R03013, EC 3.1.3.15). Catalysed by histidinol-phosphatase: Tpau_3027.
Step 9: L-Histidinol <=> L-Histidinal. L-Histidinol + NAD+ <=> L-Histidinal + NADH + H+ (R03012, EC 1.1.1.23). Catalysed by histidinol dehydrogenase: Tpau_2023.
Step 10: L-Histidinal <=> L-Histidine. L-Histidinal + H2O + NAD+ <=> L-Histidine + NADH + H+ (R01163, EC 1.1.1.23). Catalysed by histidinol dehydrogenase: Tpau_2023.

## Reaction sequence 10
Step 1: L-Aspartate <=> 4-Phospho-L-aspartate. ATP + L-Aspartate <=> ADP + 4-Phospho-L-aspartate (R00480, EC 2.7.2.4). Catalysed by aspartate kinase: Tpau_3982.
Step 2: 4-Phospho-L-aspartate <=> L-Aspartate 4-semialdehyde. L-Aspartate 4-semialdehyde + Orthophosphate + NADP+ <=> 4-Phospho-L-aspartate + NADPH + H+ (R02291, EC 1.2.1.11). Catalysed by aspartate-semialdehyde dehydrogenase: Tpau_3981.
Step 3: L-Aspartate 4-semialdehyde <=> (2S,4S)-4-Hydroxy-2,3,4,5-tetrahydrodipicolinate. L-Aspartate 4-semialdehyde + Pyruvate <=> (2S,4S)-4-Hydroxy-2,3,4,5-tetrahydrodipicolinate + H2O (R10147, EC 4.3.3.7). Catalysed by 4-hydroxy-tetrahydrodipicolinate synthase: Tpau_1762, Tpau_2135.
Step 4: (2S,4S)-4-Hydroxy-2,3,4,5-tetrahydrodipicolinate <=> 2,3,4,5-Tetrahydrodipicolinate. 2,3,4,5-Tetrahydrodipicolinate + NAD+ + H2O <=> (2S,4S)-4-Hydroxy-2,3,4,5-tetrahydrodipicolinate + NADH + H+ (R04198, EC 1.17.1.8). Catalysed by 4-hydroxy-tetrahydrodipicolinate reductase: Tpau_1756. Alternatively: 2,3,4,5-Tetrahydrodipicolinate + NADP+ + H2O <=> (2S,4S)-4-Hydroxy-2,3,4,5-tetrahydrodipicolinate + NADPH + H+ (R04199, EC 1.17.1.8). Catalysed by 4-hydroxy-tetrahydrodipicolinate reductase: Tpau_1756.
Step 5: 2,3,4,5-Tetrahydrodipicolinate <=> N-Succinyl-2-L-amino-6-oxoheptanedioate. Succinyl-CoA + 2,3,4,5-Tetrahydrodipicolinate + H2O <=> CoA + N-Succinyl-2-L-amino-6-oxoheptanedioate (R04365, EC 2.3.1.117). Catalysed by 2,3,4,5-tetrahydropyridine-2,6-dicarboxylate N-succinyltransferase: Tpau_1158.
Step 6: N-Succinyl-2-L-amino-6-oxoheptanedioate <=> N-Succinyl-LL-2,6-diaminoheptanedioate. N-Succinyl-LL-2,6-diaminoheptanedioate + 2-Oxoglutarate <=> N-Succinyl-2-L-amino-6-oxoheptanedioate + L-Glutamate (R04475, EC 2.6.1.17). Catalysed by acetylornithine/N-succinyldiaminopimelate aminotransferase: Tpau_2400; N-succinyldiaminopimelate aminotransferase: Tpau_0804.
Step 7: N-Succinyl-LL-2,6-diaminoheptanedioate <=> LL-2,6-Diaminoheptanedioate. N-Succinyl-LL-2,6-diaminoheptanedioate + H2O <=> Succinate + LL-2,6-Diaminoheptanedioate (R02734, EC 3.5.1.18). Catalysed by succinyl-diaminopimelate desuccinylase: Tpau_1160.
Step 8: LL-2,6-Diaminoheptanedioate <=> meso-2,6-Diaminoheptanedioate (R02735, EC 5.1.1.7). Catalysed by diaminopimelate epimerase: Tpau_1799.
Step 9: meso-2,6-Diaminoheptanedioate <=> L-Lysine. meso-2,6-Diaminoheptanedioate <=> L-Lysine + CO2 (R00451, EC 4.1.1.20). Catalysed by diaminopimelate decarboxylase: Tpau_1229, Tpau_4290.

## Reaction sequence 11
Step 1: Oxaloacetate <=> Phosphoenolpyruvate. GTP + Oxaloacetate <=> GDP + Phosphoenolpyruvate + CO2 (R00431, EC 4.1.1.32). Catalysed by phosphoenolpyruvate carboxykinase (GTP): Tpau_0372. Alternatively: ITP + Oxaloacetate <=> IDP + Phosphoenolpyruvate + CO2 (R00726, EC 4.1.1.32). Catalysed by phosphoenolpyruvate carboxykinase (GTP): Tpau_0372.
Step 2: Phosphoenolpyruvate <=> 2-Phospho-D-glycerate. Reaction R00658 (Tpau_3165), as in step 9 of reaction sequence 8.
Step 3: 2-Phospho-D-glycerate <=> 3-Phospho-D-glycerate. Reaction R01518 (Tpau_0651), as in step 8 of reaction sequence 8.
Step 4: 3-Phospho-D-glycerate <=> 3-Phospho-D-glyceroyl phosphate. Reaction R01512 (Tpau_2539), as in step 7 of reaction sequence 8.
Step 5: 3-Phospho-D-glyceroyl phosphate <=> D-Glyceraldehyde 3-phosphate. Reaction R01061 (Tpau_2540), as in step 6 of reaction sequence 8.
Step 6: D-Glyceraldehyde 3-phosphate <=> Glycerone phosphate. Reaction R01015 (Tpau_2538), as in step 5 of reaction sequence 8.
Step 7: Glycerone phosphate + D-Glyceraldehyde 3-phosphate <=> D-Fructose 1,6-bisphosphate. Reaction R01068 (Tpau_0511), as in step 4 of reaction sequence 8.
Step 8: D-Fructose 1,6-bisphosphate <=> D-Fructose 6-phosphate. D-Fructose 1,6-bisphosphate + H2O <=> D-Fructose 6-phosphate + Orthophosphate (R00762, EC 3.1.3.11). Catalysed by fructose-1,6-bisphosphatase II: Tpau_3119.

## Reaction sequence 12
Step 1: L-Glutamyl-tRNA(Glu) <=> (S)-4-Amino-5-oxopentanoate. L-Glutamyl-tRNA(Glu) + NADPH + H+ <=> (S)-4-Amino-5-oxopentanoate + tRNA(Glu) + NADP+ (R04109, EC 1.2.1.70). Catalysed by glutamyl-tRNA reductase: Tpau_0667.
Step 2: (S)-4-Amino-5-oxopentanoate <=> 5-Aminolevulinate. 5-Aminolevulinate <=> (S)-4-Amino-5-oxopentanoate (R02272, EC 5.4.3.8). Catalysed by glutamate-1-semialdehyde 2,1-aminomutase: Tpau_0071, Tpau_0687, Tpau_3948.
Step 3: 5-Aminolevulinate <=> Porphobilinogen. 2 5-Aminolevulinate <=> Porphobilinogen + 2 H2O (R00036, EC 4.2.1.24). Catalysed by porphobilinogen synthase: Tpau_0670.
Step 4: Porphobilinogen <=> Hydroxymethylbilane. 4 Porphobilinogen + H2O <=> Hydroxymethylbilane + 4 Ammonia (R00084, EC 2.5.1.61). Catalysed by hydroxymethylbilane synthase: Tpau_0668.
Step 5: Hydroxymethylbilane <=> Uroporphyrinogen III. Hydroxymethylbilane <=> Uroporphyrinogen III + H2O (R03165, EC 4.2.1.75). Catalysed by uroporphyrinogen-III synthase: Tpau_1377; uroporphyrinogen III methyltransferase / synthase: Tpau_0669.
Step 6: Uroporphyrinogen III <=> Coproporphyrinogen III. Uroporphyrinogen III <=> Coproporphyrinogen III + 4 CO2 (R03197, EC 4.1.1.37). Catalysed by uroporphyrinogen decarboxylase: Tpau_1892.
Step 7: Coproporphyrinogen III <=> Coproporphyrin III. Coproporphyrinogen III + 3 Oxygen <=> Coproporphyrin III + 3 Hydrogen peroxide (R04178, EC 1.3.3.15). Catalysed by protoporphyrinogen/coproporphyrinogen III oxidase: Tpau_1893.
Step 8: Coproporphyrin III <=> Fe-coproporphyrin III. Fe-coproporphyrin III + 2 H+ <=> Coproporphyrin III + Fe2+ (R11329, EC 4.99.1.9). Catalysed by protoporphyrin/coproporphyrin ferrochelatase: Tpau_2083.
Step 9: Fe-coproporphyrin III <=> Heme. Fe-coproporphyrin III + 2 Hydrogen peroxide <=> Heme + 2 CO2 + 4 H2O (R11522, EC 1.3.98.5). Catalysed by hydrogen peroxide-dependent heme synthase: Tpau_1894.

## Reaction sequence 13
Step 1: ADP <=> dADP. dADP + Thioredoxin disulfide + H2O <=> Thioredoxin + ADP (R02017, EC 1.17.4.1). Catalysed by ribonucleoside-diphosphate reductase alpha chain: Tpau_2969; ribonucleoside-diphosphate reductase beta chain: Tpau_2950.
Step 2: dADP <=> dATP. ATP + dADP <=> ADP + dATP (R01137, EC 2.7.4.6). Catalysed by nucleoside-diphosphate kinase: Tpau_1471.
Step 3: New starting compound: GDP <=> dGDP. dGDP + Thioredoxin disulfide + H2O <=> GDP + Thioredoxin (R02019, EC 1.17.4.1). Catalysed by ribonucleoside-diphosphate reductase alpha chain: Tpau_2969; ribonucleoside-diphosphate reductase beta chain: Tpau_2950.
Step 4: dGDP <=> dGTP. ATP + dGDP <=> ADP + dGTP (R01857, EC 2.7.4.6). Catalysed by nucleoside-diphosphate kinase: Tpau_1471.
Step 5: New starting compound: CDP <=> dCDP. dCDP + Thioredoxin disulfide + H2O <=> Thioredoxin + CDP (R02024, EC 1.17.4.1). Catalysed by ribonucleoside-diphosphate reductase alpha chain: Tpau_2969; ribonucleoside-diphosphate reductase beta chain: Tpau_2950.
Step 6: dCDP <=> dCTP. ATP + dCDP <=> ADP + dCTP (R02326, EC 2.7.4.6). Catalysed by nucleoside-diphosphate kinase: Tpau_1471.
Step 7: New starting compound: UDP <=> dUDP. dUDP + Thioredoxin disulfide + H2O <=> Thioredoxin + UDP (R02018, EC 1.17.4.1). Catalysed by ribonucleoside-diphosphate reductase alpha chain: Tpau_2969; ribonucleoside-diphosphate reductase beta chain: Tpau_2950.
Step 8: dUDP <=> dUTP. ATP + dUDP <=> ADP + dUTP (R02331, EC 2.7.4.6). Catalysed by nucleoside-diphosphate kinase: Tpau_1471.

## Reaction sequence 14
Step 1: L-Glutamyl-tRNA(Glu) <=> (S)-4-Amino-5-oxopentanoate. Reaction R04109 (Tpau_0667), as in step 1 of reaction sequence 12.
Step 2: (S)-4-Amino-5-oxopentanoate <=> 5-Aminolevulinate. Reaction R02272 (Tpau_0071, Tpau_0687, Tpau_3948), as in step 2 of reaction sequence 12.
Step 3: 5-Aminolevulinate <=> Porphobilinogen. Reaction R00036 (Tpau_0670), as in step 3 of reaction sequence 12.
Step 4: Porphobilinogen <=> Hydroxymethylbilane. Reaction R00084 (Tpau_0668), as in step 4 of reaction sequence 12.
Step 5: Hydroxymethylbilane <=> Uroporphyrinogen III. Reaction R03165 (Tpau_1377, Tpau_0669), as in step 5 of reaction sequence 12.
Step 6: Uroporphyrinogen III <=> Precorrin 2. 2 S-Adenosyl-L-methionine + Uroporphyrinogen III <=> 2 S-Adenosyl-L-homocysteine + Precorrin 2 (R03194, EC 2.1.1.107). Catalysed by uroporphyrin-III C-methyltransferase / precorrin-2 dehydrogenase / sirohydrochlorin ferrochelatase: Tpau_1703; uroporphyrinogen III methyltransferase / synthase: Tpau_0669.
Step 7: Precorrin 2 <=> Sirohydrochlorin. Precorrin 2 + NAD+ <=> Sirohydrochlorin + NADH + H+ (R03947, EC 1.3.1.76). Catalysed by uroporphyrin-III C-methyltransferase / precorrin-2 dehydrogenase / sirohydrochlorin ferrochelatase: Tpau_1703.
Step 8: Sirohydrochlorin <=> Siroheme. Siroheme + 2 H+ <=> Fe2+ + Sirohydrochlorin (R02864, EC 4.99.1.4). Catalysed by uroporphyrin-III C-methyltransferase / precorrin-2 dehydrogenase / sirohydrochlorin ferrochelatase: Tpau_1703.

## Reaction sequence 15
Step 1: Phosphoenolpyruvate + D-Erythrose 4-phosphate <=> 2-Dehydro-3-deoxy-D-arabino-heptonate 7-phosphate. Phosphoenolpyruvate + D-Erythrose 4-phosphate + H2O <=> 2-Dehydro-3-deoxy-D-arabino-heptonate 7-phosphate + Orthophosphate (R01826, EC 2.5.1.54). Catalysed by 3-deoxy-7-phosphoheptulonate synthase: Tpau_2672, Tpau_3141.
Step 2: 2-Dehydro-3-deoxy-D-arabino-heptonate 7-phosphate <=> 3-Dehydroquinate. 2-Dehydro-3-deoxy-D-arabino-heptonate 7-phosphate <=> 3-Dehydroquinate + Orthophosphate (R03083, EC 4.2.3.4). Catalysed by 3-dehydroquinate synthase: Tpau_2616.
Step 3: 3-Dehydroquinate <=> 3-Dehydroshikimate. 3-Dehydroquinate <=> 3-Dehydroshikimate + H2O (R03084, EC 4.2.1.10). Catalysed by 3-dehydroquinate dehydratase II: Tpau_4133.
Step 4: 3-Dehydroshikimate <=> Shikimate. Shikimate + NADP+ <=> 3-Dehydroshikimate + NADPH + H+ (R02413, EC 1.1.1.25). Catalysed by shikimate dehydrogenase: Tpau_1310.
Step 5: Shikimate <=> Shikimate 3-phosphate. ATP + Shikimate <=> ADP + Shikimate 3-phosphate (R02412, EC 2.7.1.71). Catalysed by shikimate kinase: Tpau_2617.
Step 6: Shikimate 3-phosphate <=> 5-O-(1-Carboxyvinyl)-3-phosphoshikimate. Phosphoenolpyruvate + Shikimate 3-phosphate <=> Orthophosphate + 5-O-(1-Carboxyvinyl)-3-phosphoshikimate (R03460, EC 2.5.1.19). Catalysed by 3-phosphoshikimate 1-carboxyvinyltransferase: Tpau_1097.
Step 7: 5-O-(1-Carboxyvinyl)-3-phosphoshikimate <=> Chorismate. 5-O-(1-Carboxyvinyl)-3-phosphoshikimate <=> Chorismate + Orthophosphate (R01714, EC 4.2.3.5). Catalysed by chorismate synthase: Tpau_2618.

## Reaction sequence 16
Step 1: D-Fructose 6-phosphate <=> D-Glucosamine 6-phosphate. L-Glutamine + D-Fructose 6-phosphate <=> L-Glutamate + D-Glucosamine 6-phosphate (R00768, EC 2.6.1.16). Catalysed by glutamine---fructose-6-phosphate transaminase (isomerizing): Tpau_4110.
Step 2: D-Glucosamine 6-phosphate <=> alpha-D-Glucosamine 1-phosphate. alpha-D-Glucosamine 1-phosphate <=> D-Glucosamine 6-phosphate (R02060, EC 5.4.2.10). Catalysed by phosphoglucosamine mutase: Tpau_0871.
Step 3: alpha-D-Glucosamine 1-phosphate <=> N-Acetyl-alpha-D-glucosamine 1-phosphate. Acetyl-CoA + alpha-D-Glucosamine 1-phosphate <=> CoA + N-Acetyl-alpha-D-glucosamine 1-phosphate (R05332, EC 2.3.1.157). Catalysed by bifunctional UDP-N-acetylglucosamine pyrophosphorylase / glucosamine-1-phosphate N-acetyltransferase: Tpau_3194.
Step 4: N-Acetyl-alpha-D-glucosamine 1-phosphate <=> UDP-N-acetyl-alpha-D-glucosamine. UTP + N-Acetyl-alpha-D-glucosamine 1-phosphate <=> Diphosphate + UDP-N-acetyl-alpha-D-glucosamine (R00416, EC 2.7.7.23). Catalysed by bifunctional UDP-N-acetylglucosamine pyrophosphorylase / glucosamine-1-phosphate N-acetyltransferase: Tpau_3194.
Step 5: UDP-N-acetyl-alpha-D-glucosamine <=> UDP-N-acetyl-3-(1-carboxyvinyl)-D-glucosamine. Phosphoenolpyruvate + UDP-N-acetyl-alpha-D-glucosamine <=> UDP-N-acetyl-3-(1-carboxyvinyl)-D-glucosamine + Orthophosphate (R00660, EC 2.5.1.7). Catalysed by UDP-N-acetylglucosamine 1-carboxyvinyltransferase: Tpau_1259.
Step 6: UDP-N-acetyl-3-(1-carboxyvinyl)-D-glucosamine <=> UDP-N-acetylmuramate. UDP-N-acetylmuramate + NAD+ <=> UDP-N-acetyl-3-(1-carboxyvinyl)-D-glucosamine + NADH + H+ (R03191, EC 1.3.1.98). Catalysed by UDP-N-acetylmuramate dehydrogenase: Tpau_3646. Alternatively: UDP-N-acetylmuramate + NADP+ <=> UDP-N-acetyl-3-(1-carboxyvinyl)-D-glucosamine + NADPH + H+ (R03192, EC 1.3.1.98). Catalysed by UDP-N-acetylmuramate dehydrogenase: Tpau_3646.

## Reaction sequence 17
Step 1: L-Aspartate <=> 4-Phospho-L-aspartate. Reaction R00480 (Tpau_3982), as in step 1 of reaction sequence 10.
Step 2: 4-Phospho-L-aspartate <=> L-Aspartate 4-semialdehyde. Reaction R02291 (Tpau_3981), as in step 2 of reaction sequence 10.
Step 3: L-Aspartate 4-semialdehyde <=> L-Homoserine. L-Homoserine + NAD+ <=> L-Aspartate 4-semialdehyde + NADH + H+ (R01773, EC 1.1.1.3). Catalysed by homoserine dehydrogenase: Tpau_1230. Alternatively: L-Homoserine + NADP+ <=> L-Aspartate 4-semialdehyde + NADPH + H+ (R01775, EC 1.1.1.3). Catalysed by homoserine dehydrogenase: Tpau_1230.
Step 4: L-Homoserine <=> O-Phospho-L-homoserine. ATP + L-Homoserine <=> ADP + O-Phospho-L-homoserine (R01771, EC 2.7.1.39). Catalysed by homoserine kinase: Tpau_1232.
Step 5: O-Phospho-L-homoserine <=> L-Threonine. O-Phospho-L-homoserine + H2O <=> L-Threonine + Orthophosphate (R01466, EC 4.2.3.1). Catalysed by threonine synthase: Tpau_1231.

## Reaction sequence 18 (genes listed for only part of it)
Step 1: Geranylgeranyl diphosphate <=> Prephytoene diphosphate. 2 Geranylgeranyl diphosphate <=> Diphosphate + Prephytoene diphosphate (R02065, EC 2.5.1.32). Catalysed by 15-cis-phytoene synthase: Tpau_0472.
Step 2: Prephytoene diphosphate <=> 15-cis-Phytoene. Prephytoene diphosphate <=> Diphosphate + 15-cis-Phytoene (R04218, EC 2.5.1.32). Catalysed by 15-cis-phytoene synthase: Tpau_0472.
Step 3: 15-cis-Phytoene <=> 15,9'-dicis-Phytofluene. Reaction R09653. No gene is listed for this step.
Step 4: 15,9'-dicis-Phytofluene <=> 9,15,9'-tricis-zeta-Carotene. Reaction R09654. No gene is listed for this step.
Step 5: 9,15,9'-tricis-zeta-Carotene <=> 9,9'-dicis-zeta-Carotene. Reaction R09655. No gene is listed for this step.
Step 6: 9,9'-dicis-zeta-Carotene <=> 7,9,9'-tricis-Neurosporene. Reaction R09656. No gene is listed for this step.
Step 7: 7,9,9'-tricis-Neurosporene <=> 7,9,7',9'-tetracis-Lycopene. Reaction R09658. No gene is listed for this step.
Step 8: 7,9,7',9'-tetracis-Lycopene <=> Lycopene. Reaction R07512. No gene is listed for this step.
Step 9: From the product of step 2: 15-cis-Phytoene <=> all-trans-Phytofluene. 15-cis-Phytoene + Acceptor <=> all-trans-Phytofluene + Reduced acceptor (R09692, EC 1.3.99.28, 1.3.99.29, 1.3.99.31). Catalysed by phytoene desaturase: Tpau_0484.
Step 10: all-trans-Phytofluene <=> all-trans-zeta-Carotene. all-trans-Phytofluene + Acceptor <=> all-trans-zeta-Carotene + Reduced acceptor (R04787, EC 1.3.99.28, 1.3.99.29, 1.3.99.31). Catalysed by phytoene desaturase: Tpau_0484.
Step 11: all-trans-zeta-Carotene <=> all-trans-Neurosporene. all-trans-zeta-Carotene + Reduced acceptor + Oxygen <=> all-trans-Neurosporene + 2 H2O + Acceptor (R04798, EC 1.3.99.26, 1.3.99.28, 1.3.99.31). Catalysed by phytoene desaturase: Tpau_0484.
Step 12: all-trans-Neurosporene <=> Lycopene. all-trans-Neurosporene + Reduced acceptor + Oxygen <=> Lycopene + Acceptor + 2 H2O (R04800, EC 1.3.99.26, 1.3.99.31). Catalysed by phytoene desaturase: Tpau_0484.

## Reaction sequence 19
Step 1: UDP <=> dUDP. Reaction R02018 (Tpau_2969, Tpau_2950), as in step 7 of reaction sequence 13.
Step 2: dUDP <=> dUTP. Reaction R02331 (Tpau_1471), as in step 8 of reaction sequence 13.
Step 3: dUTP <=> dUMP. dUTP + H2O <=> dUMP + Diphosphate (R02100, EC 3.6.1.23). Catalysed by dUTP diphosphatase: Tpau_1884.
Step 4: dUMP <=> dTMP. dUMP + 5,10-Methylenetetrahydrofolate <=> Dihydrofolate + dTMP (R02101, EC 2.1.1.45). Catalysed by thymidylate synthase: Tpau_1760.
Step 5: dTMP <=> dTDP. ATP + dTMP <=> ADP + dTDP (R02094, EC 2.7.4.9). Catalysed by dTMP kinase: Tpau_1075.
Step 6: dTDP <=> dTTP. ATP + dTDP <=> ADP + dTTP (R02093, EC 2.7.4.6). Catalysed by nucleoside-diphosphate kinase: Tpau_1471.

## Reaction sequence 20
Step 1: L-Glutamate <=> N-Acetyl-L-glutamate. Acetyl-CoA + L-Glutamate <=> CoA + N-Acetyl-L-glutamate (R00259, EC 2.3.1.1). Catalysed by amino-acid N-acetyltransferase: Tpau_1774; glutamate N-acetyltransferase / amino-acid N-acetyltransferase: Tpau_2402; amino-acid N-acetyltransferase: Tpau_2478; N-acetylglutamate synthase: Tpau_3732.
Step 2: N-Acetyl-L-glutamate <=> N-Acetyl-L-glutamate 5-phosphate. ATP + N-Acetyl-L-glutamate <=> ADP + N-Acetyl-L-glutamate 5-phosphate (R02649, EC 2.7.2.8). Catalysed by acetylglutamate kinase: Tpau_2401.
Step 3: N-Acetyl-L-glutamate 5-phosphate <=> N-Acetyl-L-glutamate 5-semialdehyde. N-Acetyl-L-glutamate 5-semialdehyde + Orthophosphate + NADP+ <=> N-Acetyl-L-glutamate 5-phosphate + NADPH + H+ (R03443, EC 1.2.1.38). Catalysed by N-acetyl-gamma-glutamyl-phosphate reductase: Tpau_2403.
Step 4: N-Acetyl-L-glutamate 5-semialdehyde <=> N-Acetylornithine. N-Acetylornithine + 2-Oxoglutarate <=> N-Acetyl-L-glutamate 5-semialdehyde + L-Glutamate (R02283, EC 2.6.1.11). Catalysed by acetylornithine/N-succinyldiaminopimelate aminotransferase: Tpau_2400.
Step 5: N-Acetylornithine <=> L-Ornithine. N-Acetylornithine + L-Glutamate <=> L-Ornithine + N-Acetyl-L-glutamate (R02282, EC 2.3.1.35). Catalysed by glutamate N-acetyltransferase / amino-acid N-acetyltransferase: Tpau_2402.

## Reaction sequence 21
Step 1: IMP <=> Xanthosine 5'-phosphate. IMP + NAD+ + H2O <=> Xanthosine 5'-phosphate + NADH + H+ (R01130, EC 1.1.1.205). Catalysed by IMP dehydrogenase: Tpau_0906, Tpau_0907.
Step 2: Xanthosine 5'-phosphate <=> GMP. ATP + Xanthosine 5'-phosphate + Ammonia <=> AMP + Diphosphate + GMP (R01230, EC 6.3.5.2). Catalysed by GMP synthase (glutamine-hydrolysing): Tpau_0910. Alternatively: ATP + Xanthosine 5'-phosphate + L-Glutamine + H2O <=> AMP + Diphosphate + GMP + L-Glutamate (R01231, EC 6.3.5.2). Catalysed by GMP synthase (glutamine-hydrolysing): Tpau_0910.
Step 3: GMP <=> GDP. ATP + GMP <=> ADP + GDP (R00332, EC 2.7.4.8). Catalysed by guanylate kinase: Tpau_2578.
Step 4: GDP <=> GTP. ATP + GDP <=> ADP + GTP (R00330, EC 2.7.4.6). Catalysed by nucleoside-diphosphate kinase: Tpau_1471.

## Reaction sequence 22
Step 1: UMP <=> UDP. ATP + UMP <=> ADP + UDP (R00158, EC 2.7.4.22). Catalysed by uridylate kinase: Tpau_1673.
Step 2: UDP <=> UTP. ATP + UDP <=> ADP + UTP (R00156, EC 2.7.4.6). Catalysed by nucleoside-diphosphate kinase: Tpau_1471.
Step 3: UTP <=> CTP. ATP + UTP + Ammonia <=> ADP + Orthophosphate + CTP (R00571, EC 6.3.4.2). Catalysed by CTP synthase: Tpau_2377. Alternatively: ATP + UTP + L-Glutamine + H2O <=> ADP + Orthophosphate + CTP + L-Glutamate (R00573, EC 6.3.4.2). Catalysed by CTP synthase: Tpau_2377.
Step 4: CTP <=> CDP. ATP + CDP <=> ADP + CTP (R00570, EC 2.7.4.6). Catalysed by nucleoside-diphosphate kinase: Tpau_1471.

## Reaction sequence 23
Step 1: L-Aspartate <=> 4-Phospho-L-aspartate. Reaction R00480 (Tpau_3982), as in step 1 of reaction sequence 10.
Step 2: 4-Phospho-L-aspartate <=> L-Aspartate 4-semialdehyde. Reaction R02291 (Tpau_3981), as in step 2 of reaction sequence 10.
Step 3: L-Aspartate 4-semialdehyde <=> L-2,4-Diaminobutanoate. L-Glutamate + L-Aspartate 4-semialdehyde <=> 2-Oxoglutarate + L-2,4-Diaminobutanoate (R06977, EC 2.6.1.76). Catalysed by diaminobutyrate-2-oxoglutarate transaminase: Tpau_1556, Tpau_4113.
Step 4: L-2,4-Diaminobutanoate <=> N(gamma)-Acetyldiaminobutyrate. L-2,4-Diaminobutanoate + Acetyl-CoA <=> N(gamma)-Acetyldiaminobutyrate + CoA (R06978, EC 2.3.1.178). Catalysed by L-2,4-diaminobutyric acid acetyltransferase: Tpau_1557.
Step 5: N(gamma)-Acetyldiaminobutyrate <=> Ectoine. N(gamma)-Acetyldiaminobutyrate <=> H2O + Ectoine (R06979, EC 4.2.1.108). Catalysed by L-ectoine synthase: Tpau_1555.

## Reaction sequence 24
Step 1: L-Aspartate <=> Iminoaspartate. L-Aspartate + Oxygen <=> Iminoaspartate + Hydrogen peroxide (R00481, EC 1.4.3.16). Catalysed by L-aspartate oxidase: Tpau_2011.
Step 2: Iminoaspartate <=> Quinolinate. Quinolinate + 2 H2O + Orthophosphate <=> Iminoaspartate + Glycerone phosphate (R04292, EC 2.5.1.72). Catalysed by quinolinate synthase: Tpau_2010.
Step 3: Quinolinate <=> Nicotinate D-ribonucleotide. Nicotinate D-ribonucleotide + Diphosphate + CO2 <=> Quinolinate + 5-Phospho-alpha-D-ribose 1-diphosphate (R03348, EC 2.4.2.19). Catalysed by nicotinate-nucleotide pyrophosphorylase (carboxylating): Tpau_2012.
Step 4: Nicotinate D-ribonucleotide <=> Deamino-NAD+. ATP + Nicotinate D-ribonucleotide <=> Diphosphate + Deamino-NAD+ (R03005, EC 2.7.7.18). Catalysed by nicotinate-nucleotide adenylyltransferase: Tpau_2808.
Step 5: Deamino-NAD+ <=> NAD+. ATP + Deamino-NAD+ + L-Glutamine + H2O <=> AMP + Diphosphate + NAD+ + L-Glutamate (R00257, EC 6.3.5.1). Catalysed by NAD+ synthase (glutamine-hydrolysing): Tpau_1494.

## Reaction sequence 25
Step 1: Pantothenate <=> D-4'-Phosphopantothenate. ATP + Pantothenate <=> ADP + D-4'-Phosphopantothenate (R03018, EC 2.7.1.33). Catalysed by type I pantothenate kinase: Tpau_3132; type III pantothenate kinase: Tpau_0569.
Step 2: D-4'-Phosphopantothenate <=> (R)-4'-Phosphopantothenoyl-L-cysteine. CTP + D-4'-Phosphopantothenate + L-Cysteine <=> CMP + Diphosphate + (R)-4'-Phosphopantothenoyl-L-cysteine (R04231, EC 6.3.2.5). Catalysed by phosphopantothenoylcysteine decarboxylase / phosphopantothenate---cysteine ligase: Tpau_2576.
Step 3: (R)-4'-Phosphopantothenoyl-L-cysteine <=> Pantetheine 4'-phosphate. (R)-4'-Phosphopantothenoyl-L-cysteine <=> Pantetheine 4'-phosphate + CO2 (R03269, EC 4.1.1.36). Catalysed by phosphopantothenoylcysteine decarboxylase / phosphopantothenate---cysteine ligase: Tpau_2576.
Step 4: Pantetheine 4'-phosphate <=> Dephospho-CoA. ATP + Pantetheine 4'-phosphate <=> Diphosphate + Dephospho-CoA (R03035, EC 2.7.7.3). Catalysed by pantetheine-phosphate adenylyltransferase: Tpau_1564.
Step 5: Dephospho-CoA <=> CoA. ATP + Dephospho-CoA <=> ADP + CoA (R00130, EC 2.7.1.24). Catalysed by dephospho-CoA kinase: Tpau_2433.

## Reaction sequence 26
Step 1: Pimeloyl-[acyl-carrier protein] <=> 8-Amino-7-oxononanoate. Pimeloyl-[acyl-carrier protein] + L-Alanine <=> 8-Amino-7-oxononanoate + Acyl-carrier protein + CO2 (R10124, EC 2.3.1.47). Catalysed by 8-amino-7-oxononanoate synthase: Tpau_1999.
Step 2: New starting compound: Pimeloyl-CoA <=> 8-Amino-7-oxononanoate. Pimeloyl-CoA + L-Alanine <=> 8-Amino-7-oxononanoate + CoA + CO2 (R03210, EC 2.3.1.47). Catalysed by 8-amino-7-oxononanoate synthase: Tpau_1999.
Step 3: 8-Amino-7-oxononanoate <=> 7,8-Diaminononanoate. S-Adenosyl-L-methionine + 8-Amino-7-oxononanoate <=> S-Adenosyl-4-methylthio-2-oxobutanoate + 7,8-Diaminononanoate (R03231, EC 2.6.1.62). Catalysed by adenosylmethionine---8-amino-7-oxononanoate aminotransferase: Tpau_1998.
Step 4: 7,8-Diaminononanoate <=> Dethiobiotin. ATP + 7,8-Diaminononanoate + CO2 <=> ADP + Orthophosphate + Dethiobiotin (R03182, EC 6.3.3.3). Catalysed by dethiobiotin synthetase: Tpau_2000.
Step 5: Dethiobiotin <=> Biotin. Dethiobiotin + Sulfur donor + 2 S-Adenosyl-L-methionine + 2 e- + 2 H+ <=> Biotin + 2 L-Methionine + 2 5'-Deoxyadenosine (R01078, EC 2.8.1.6). Catalysed by biotin synthase: Tpau_2002.

## Reaction sequence 27
Step 1: Sulfate <=> Adenylyl sulfate. ATP + Sulfate <=> Diphosphate + Adenylyl sulfate (R00529, EC 2.7.7.4). Catalysed by bifunctional enzyme CysN/CysC: Tpau_3334, Tpau_3593; sulfate adenylyltransferase subunit 1: Tpau_2774; sulfate adenylyltransferase subunit 2: Tpau_2773, Tpau_3333, Tpau_3594.
Step 2: Adenylyl sulfate <=> 3'-Phosphoadenylyl sulfate. ATP + Adenylyl sulfate <=> ADP + 3'-Phosphoadenylyl sulfate (R00509, EC 2.7.1.25). Catalysed by bifunctional enzyme CysN/CysC: Tpau_3334, Tpau_3593.

The pathway described above: Metabolic pathways - Tsukamurella paurometabola
KEGG pathway tpr01100
